Path2Models BMID000000140681: Stilbenoid, diarylheptanoid and gingerol biosynthesis
Organism: Bacillus cereus (strain 03BB102)
1 reaction and 3 genes.
The model assigns no subsystems; reactions are grouped by the KEGG pathway of their KEGG reaction, so a group may be only a fragment of its pathway. Arrows are two-way because the pipeline did not curate directions.

reaction | equation | compartment | EC | gene rule | PMID
R04257 | piceatannol <=> trans-resveratrol | intracellular | 1.14.-.- | BCA_2718 or BCA_2723 or BCA_3206 | -

Genes: BCA_2718, BCA_2723, BCA_3206